# Pantothenate and CoA biosynthesis - Streptococcus sp. VT 162
KEGG pathway stv00770
Organism: Streptococcus sp. VT 162 (Prokaryotes > Bacteria > Bacilli > Streptococcus)
The steps and any description are KEGG's general ones. This genome's genes are matched to them by orthology.
Class: Metabolism > Metabolism of cofactors and vitamins

Coenzyme A biosynthesis, pantothenate => CoA (module M00120, complete in this genome)
1. Pantothenate => D-4'-Phosphopantothenate. ATP + Pantothenate <=> ADP + D-4'-Phosphopantothenate (R03018, EC 2.7.1.33). Catalysed by type I pantothenate kinase: V470_03715.
2. D-4'-Phosphopantothenate => (R)-4'-Phosphopantothenoyl-L-cysteine. CTP + D-4'-Phosphopantothenate + L-Cysteine <=> CMP + Diphosphate + (R)-4'-Phosphopantothenoyl-L-cysteine (R04231, EC 6.3.2.5). Catalysed by phosphopantothenate---cysteine ligase (CTP): V470_04280.
3. (R)-4'-Phosphopantothenoyl-L-cysteine => Pantetheine 4'-phosphate. (R)-4'-Phosphopantothenoyl-L-cysteine <=> Pantetheine 4'-phosphate + CO2 (R03269, EC 4.1.1.36). Catalysed by phosphopantothenoylcysteine decarboxylase: V470_04275.
4. Pantetheine 4'-phosphate <=> Dephospho-CoA. ATP + Pantetheine 4'-phosphate <=> Diphosphate + Dephospho-CoA (R03035, EC 2.7.7.3). Catalysed by pantetheine-phosphate adenylyltransferase: V470_01210.
5. Dephospho-CoA => CoA. ATP + Dephospho-CoA <=> ADP + CoA (R00130, EC 2.7.1.24). Catalysed by dephospho-CoA kinase: V470_05510.

Further reactions
- L-Valine <=> 3-Methyl-2-oxobutanoic acid. L-Valine + 2-Oxoglutarate <=> 3-Methyl-2-oxobutanoic acid + L-Glutamate (R01214, EC 2.6.1.42). Catalysed by branched-chain amino acid aminotransferase: V470_03790.
- CoA + Apo-[acyl-carrier protein] => Acyl-carrier protein + Adenosine 3',5'-bisphosphate. CoA + Apo-[acyl-carrier protein] <=> Adenosine 3',5'-bisphosphate + Acyl-carrier protein (R01625, EC 2.7.8.7). Catalysed by holo-[acyl-carrier protein] synthase: V470_02425.
- Pyruvate => (S)-2-Acetolactate. (S)-2-Acetolactate + CO2 <=> 2 Pyruvate (R00226, EC 2.2.1.6). Catalysed by acetolactate synthase I/II/III large subunit: V470_08270; acetolactate synthase I/III small subunit: V470_08265.
- (S)-2-Acetolactate => (R)-2,3-Dihydroxy-3-methylbutanoate. (R)-2,3-Dihydroxy-3-methylbutanoate + NADP+ <=> (S)-2-Acetolactate + NADPH + H+ (R04439, EC 1.1.1.86). Catalysed by ketol-acid reductoisomerase: V470_08260.
- (R)-2,3-Dihydroxy-3-methylbutanoate => 3-Methyl-2-oxobutanoic acid. (R)-2,3-Dihydroxy-3-methylbutanoate <=> 3-Methyl-2-oxobutanoic acid + H2O (R04441, EC 4.2.1.9). Catalysed by dihydroxy-acid dehydratase: V470_00535.
- Pantetheine => Pantetheine 4'-phosphate. ATP + Pantetheine <=> ADP + Pantetheine 4'-phosphate (R02971, EC 2.7.1.33). Catalysed by type I pantothenate kinase: V470_03715.
- N-((R)-Pantothenoyl)-L-cysteine => (R)-4'-Phosphopantothenoyl-L-cysteine. ATP + N-((R)-Pantothenoyl)-L-cysteine <=> ADP + (R)-4'-Phosphopantothenoyl-L-cysteine (R04391, EC 2.7.1.33). Catalysed by type I pantothenate kinase: V470_03715.

Modules complete in this genome
- Valine/isoleucine biosynthesis, pyruvate => valine / 2-oxobutanoate => isoleucine (M00019)
- Coenzyme A biosynthesis, pantothenate => CoA (M00120)
